One subsystem of MJR8396C (wtscott31/megasphaera-mjr8396c-gem), a genome-scale metabolic model of an organism or community that the file does not name: 37 reactions and 11 genes.

1. 2-phospho-D-glycerate hydro-lyase (phosphoenolpyruvate-forming), EC 4.2.1.11
   2-Phospho-D-glycerate ⇌ H2O + Phosphoenolpyruvate  (cytosol)
   Genes: KQ958147_1_1

2. ATP:pyruvate 2-O-phosphotransferase, EC 2.7.1.40
   H+ + ADP + Phosphoenolpyruvate → Pyruvate + ATP  (cytosol)
   Genes: KQ958170_1_3

3. GTP:pyruvate 2-O-phosphotransferase, EC 2.7.1.40
   H+ + Phosphoenolpyruvate + GDP → Pyruvate + GTP  (cytosol)
   Genes: KQ958170_1_3

4. CTP:pyruvate 2-O-phosphotransferase, EC 2.7.1.40
   H+ + Phosphoenolpyruvate + CDP → Pyruvate + CTP  (cytosol)
   Genes: KQ958170_1_3

5. CTP:D-fructose-6-phosphate 1-phosphotransferase, EC 2.7.1.11
   CTP + D-fructose-6-phosphate → H+ + CDP + D-fructose-1,6-bisphosphate  (cytosol)
   Genes: KQ958176_1_23

6. D-fructose-1,6-bisphosphate D-glyceraldehyde-3-phosphate-lyase (glycerone-phosphate-forming), EC 4.1.2.13
   D-fructose-1,6-bisphosphate ⇌ Glyceraldehyde3-phosphate + Glycerone-phosphate  (cytosol)
   Genes: KQ958176_1_44 or KQ958195_1_7

7. D-glyceraldehyde-3-phosphate aldose-ketose-isomerase, EC 5.3.1.1
   Glyceraldehyde3-phosphate ⇌ Glycerone-phosphate  (cytosol)
   Genes: KQ958144_1_66

8. Sedoheptulose 1,7-bisphosphate D-glyceraldehyde-3-phosphate-lyase, EC 4.1.2.13
   Sedoheptulose 1,7-bisphosphate ⇌ Glycerone-phosphate + D-Erythrose4-phosphate  (cytosol)
   Genes: KQ958176_1_44 or KQ958195_1_7

9. D-Fructose 1-phosphate D-glyceraldehyde-3-phosphate-lyase, EC 4.1.2.13
   D-fructose-1-phosphate ⇌ Glycerone-phosphate + D-Glyceraldehyde  (cytosol)
   Genes: KQ958176_1_44 or KQ958195_1_7

10. beta-D-fructose-1,6-bisphosphate D-glyceraldehyde-3-phosphate-lyase (glycerone-phosphate-forming), EC 4.1.2.13
   1,6-di-O-phosphonato-beta-D-fructofuranose ⇌ Glyceraldehyde3-phosphate + Glycerone-phosphate  (cytosol)
   Genes: KQ958176_1_44 or KQ958195_1_7

11. D-glyceraldehyde 3-phosphate:NADP+ oxidoreductase, EC 1.2.1.9
   H2O + NADP + Glyceraldehyde3-phosphate → 2 H+ + NADPH + 3-Phosphoglycerate  (cytosol)
   Genes: KQ958206_1_13 or KQ958207_1_45

12. ATP:3-phospho-D-glycerate 1-phosphotransferase, EC 2.7.2.3
   ATP + 3-Phosphoglycerate ⇌ ADP + 1,3-Bisphospho-D-glycerate  (cytosol)
   Genes: KQ958144_1_65

13. D-Glyceraldehyde-3-phosphate:NAD+ oxidoreductase(phosphorylating), EC 1.2.1.12
   Phosphate + NAD + Glyceraldehyde3-phosphate ⇌ H+ + NADH + 1,3-Bisphospho-D-glycerate  (cytosol)
   Genes: KQ958144_1_62

14. 2-Phospho-D-glycerate 2,3-phosphomutase, EC 5.4.2.12
   2-Phospho-D-glycerate ⇌ 3-Phosphoglycerate  (cytosol)
   Genes: KQ958144_1_63

15. CTP:Sedoheptulose 7-phosphate 1-phosphotransferase, EC 2.7.1.11
   CTP + Sedoheptulose7-phosphate → H+ + CDP + Sedoheptulose 1,7-bisphosphate  (cytosol)
   Genes: KQ958176_1_23

16. CTP:D-Tagatose 6-phosphate 1-phosphotransferase, EC 2.7.1.11
   CTP + D-Tagatose 6-phosphate → H+ + CDP + D-Tagatose 1,6-biphosphate  (cytosol)
   Genes: KQ958176_1_23

17. CTP:D-fructose-6-phosphate 1-phosphotransferase, EC 2.7.1.11
   CTP + 6-O-phosphonato-beta-D-fructofuranose → H+ + CDP + 1,6-di-O-phosphonato-beta-D-fructofuranose  (cytosol)
   Genes: KQ958176_1_23

18. UTP:pyruvate 2-O-phosphotransferase, EC 2.7.1.40
   H+ + UDP + Phosphoenolpyruvate → Pyruvate + UTP  (cytosol)
   Genes: KQ958170_1_3

19. UTP:D-fructose-6-phosphate 1-phosphotransferase, EC 2.7.1.11
   UTP + D-fructose-6-phosphate → H+ + UDP + D-fructose-1,6-bisphosphate  (cytosol)
   Genes: KQ958176_1_23

20. UTP:Sedoheptulose 7-phosphate 1-phosphotransferase, EC 2.7.1.11
   UTP + Sedoheptulose7-phosphate → H+ + UDP + Sedoheptulose 1,7-bisphosphate  (cytosol)
   Genes: KQ958176_1_23

21. UTP:D-Tagatose 6-phosphate 1-phosphotransferase, EC 2.7.1.11
   UTP + D-Tagatose 6-phosphate → H+ + UDP + D-Tagatose 1,6-biphosphate  (cytosol)
   Genes: KQ958176_1_23

22. UTP:D-fructose-6-phosphate 1-phosphotransferase, EC 2.7.1.11
   UTP + 6-O-phosphonato-beta-D-fructofuranose → H+ + UDP + 1,6-di-O-phosphonato-beta-D-fructofuranose  (cytosol)
   Genes: KQ958176_1_23

23. ITP:pyruvate 2-O-phosphotransferase, EC 2.7.1.40
   H+ + Phosphoenolpyruvate + IDP → Pyruvate + ITP  (cytosol)
   Genes: KQ958170_1_3

24. ITP:D-fructose-6-phosphate 1-phosphotransferase, EC 2.7.1.11
   ITP + D-fructose-6-phosphate → H+ + IDP + D-fructose-1,6-bisphosphate  (cytosol)
   Genes: KQ958176_1_23

25. ITP:Sedoheptulose 7-phosphate 1-phosphotransferase, EC 2.7.1.11
   ITP + Sedoheptulose7-phosphate → H+ + IDP + Sedoheptulose 1,7-bisphosphate  (cytosol)
   Genes: KQ958176_1_23

26. ITP:D-Tagatose 6-phosphate 1-phosphotransferase, EC 2.7.1.11
   ITP + D-Tagatose 6-phosphate → H+ + IDP + D-Tagatose 1,6-biphosphate  (cytosol)
   Genes: KQ958176_1_23

27. ITP:D-fructose-6-phosphate 1-phosphotransferase, EC 2.7.1.11
   ITP + 6-O-phosphonato-beta-D-fructofuranose → H+ + IDP + 1,6-di-O-phosphonato-beta-D-fructofuranose  (cytosol)
   Genes: KQ958176_1_23

28. dATP:pyruvate 2-O-phosphotransferase, EC 2.7.1.40
   H+ + Phosphoenolpyruvate + dADP → Pyruvate + dATP  (cytosol)
   Genes: KQ958170_1_3

29. dGTP:pyruvate 2-O-phosphotransferase, EC 2.7.1.40
   H+ + Phosphoenolpyruvate + dGDP → Pyruvate + dGTP  (cytosol)
   Genes: KQ958170_1_3

30. NTP:pyruvate O2-phosphotransferase, EC 2.7.1.40
   H+ + Phosphoenolpyruvate + NDP → Pyruvate + NTP  (cytosol)
   Genes: KQ958170_1_3

31. ATP:D-fructose-6-phosphate 1-phosphotransferase, EC 2.7.1.11
   ATP + D-fructose-6-phosphate → H+ + ADP + D-fructose-1,6-bisphosphate  (cytosol)
   Genes: KQ958176_1_23

32. diphosphate:D-fructose-6-phosphate 1-phosphotransferase, EC 2.7.1.90
   PPi + D-fructose-6-phosphate → Phosphate + H+ + D-fructose-1,6-bisphosphate  (cytosol)
   Genes: KQ958176_1_23

33. ATP:Sedoheptulose 7-phosphate 1-phosphotransferase, EC 2.7.1.11
   ATP + Sedoheptulose7-phosphate → H+ + ADP + Sedoheptulose 1,7-bisphosphate  (cytosol)
   Genes: KQ958176_1_23

34. ATP:D-tagatose-6-phosphate 1-phosphotransferase, EC 2.7.1.11
   ATP + D-Tagatose 6-phosphate → H+ + ADP + D-Tagatose 1,6-biphosphate  (cytosol)
   Genes: KQ958176_1_23

35. 3-Phospho-D-erythronate hydro-lyase, EC 4.2.1.11
   3-Phospho-D-erythronate ⇌ H2O + Phosphoenol-4-deoxy-3-tetrulosonate  (cytosol)
   Genes: KQ958147_1_1

36. diphosphate:beta-D-fructose-6-phosphate 1-phosphotransferase, EC 2.7.1.90
   PPi + 6-O-phosphonato-beta-D-fructofuranose → Phosphate + H+ + 1,6-di-O-phosphonato-beta-D-fructofuranose  (cytosol)
   Genes: KQ958176_1_23

37. ATP:D-fructose-6-phosphate 1-phosphotransferase, EC 2.7.1.11
   ATP + 6-O-phosphonato-beta-D-fructofuranose → H+ + ADP + 1,6-di-O-phosphonato-beta-D-fructofuranose  (cytosol)
   Genes: KQ958176_1_23

Genes: KQ958170_1_3, KQ958147_1_1, KQ958176_1_23, KQ958144_1_66, KQ958206_1_13, KQ958207_1_45, KQ958144_1_62, KQ958176_1_44, KQ958195_1_7, KQ958144_1_65, KQ958144_1_63

Subsystem: glycolysis IV (plant cytosol)